293387.0 (lanl/friendlyNets): Glycolysis / Gluconeogenesis
Organism: Bacillus altitudinis
19 reactions and 32 genes.
The model file names no subsystems; reactions are grouped by the subsystem or pathway that their identifiers have in BiGG, VMH, KEGG or MetaCyc, so a group may be only a fragment of its pathway.

1. ATP:oxaloacetate carboxy-lyase (transphosphorylating;phosphoenolpyruvate-forming) (rxn00247_c0), EC 4.1.1.49
   Oxaloacetate + ATP => CO2 + Phosphoenolpyruvate + ADP  (cytosol)
   Genes: WP_007501908.1

2. 2-phospho-D-glycerate hydro-lyase (phosphoenolpyruvate-forming) (rxn00459_c0), EC 4.2.1.11
   2-Phospho-D-glycerate <=> H2O + Phosphoenolpyruvate  (cytosol)
   Genes: eno

3. Salicin 6-phosphate glucohydrolase (rxn03482_c0), EC 3.2.1.86
   H2O + Salicin-6P => beta-D-Glucose 6-phosphate + Saligenin  (cytosol)
   Genes: WP_008347383.1 or WP_046342519.1 or WP_098680786.1 or WP_035390766.1 or WP_017359940.1 or WP_123766604.1 or WP_046527048.1 or WP_025208201.1

4. beta-D-Glucose 6-phosphate ketol-isomerase (rxn02380_c0), EC 5.3.1.9
   beta-D-Glucose 6-phosphate <=> D-fructose-6-phosphate  (cytosol)
   Genes: ID12_RS00375

5. (S)-Lactate:NAD+ oxidoreductase (rxn00499_c0), EC 1.1.1.27
   NAD + L-Lactate <=> NADH + Pyruvate + H+  (cytosol)
   Genes: WP_025206699.1

6. ATP:pyruvate 2-O-phosphotransferase (rxn00148_c0), EC 2.7.1.40
   ATP + Pyruvate => ADP + Phosphoenolpyruvate + H+  (cytosol)
   Genes: WP_008346071.1

7. pyruvate:thiamin diphosphate acetaldehydetransferase (decarboxylating) (rxn00011_c0), EC 1.2.4.1, 2.2.1.6, 4.1.1.1
   Pyruvate + TPP + H+ => CO2 + 2-Hydroxyethyl-ThPP  (cytosol)
   Genes: (pdhA and pdhB) or WP_008343278.1 or (ilvN and WP_008342854.1)

8. 2-(alpha-Hydroxyethyl)thiamine diphosphate:lipoamide (rxn02342_c0), EC 1.2.4.1
   2-Hydroxyethyl-ThPP + Lipoamide <=> S-Acetyldihydrolipoamide + TPP  (cytosol)
   Genes: pdhA and pdhB

9. acetyl-CoA:enzyme N6-(dihydrolipoyl)lysine S-acetyltransferase (rxn01871_c0), EC 2.3.1.12
   Acetyl-CoA + Dihydrolipoamide <=> CoA + S-Acetyldihydrolipoamide  (cytosol)
   Genes: ID12_RS11760

10. Arbutin 6-phosphate glucohydrolase (rxn03481_c0), EC 3.2.1.86
   H2O + Arbutin-6P => Quinol + beta-D-Glucose 6-phosphate  (cytosol)
   Genes: WP_008347383.1 or WP_046342519.1 or WP_098680786.1 or WP_035390766.1 or WP_017359940.1 or WP_123766604.1 or WP_046527048.1 or WP_025208201.1

11. 2-Phospho-D-glycerate 2,3-phosphomutase (rxn01106_c0), EC 5.4.2.1, 5.4.2.11, 5.4.2.12
   2-Phospho-D-glycerate <=> 3-Phosphoglycerate  (cytosol)
   Genes: gpmI

12. ATP:3-phospho-D-glycerate 1-phosphotransferase (rxn01100_c0), EC 2.7.2.3
   ATP + 3-Phosphoglycerate <=> ADP + 1,3-Bisphospho-D-glycerate  (cytosol)
   Genes: ID12_RS01560

13. D-Glyceraldehyde-3-phosphate:NAD+ oxidoreductase(phosphorylating) (rxn00781_c0), EC 1.2.1.12, 1.2.1.59
   NAD + Phosphate + Glyceraldehyde3-phosphate <=> 1,3-Bisphospho-D-glycerate + NADH + H+  (cytosol)
   Genes: gap

14. D-Glyceraldehyde-3-phosphate:NADP+ oxidoreductase(phosphorylating) (rxn00782_c0), EC 1.2.1.13, 1.2.1.59
   NADPH + H+ + 1,3-Bisphospho-D-glycerate => NADP + Phosphate + Glyceraldehyde3-phosphate  (cytosol)
   Genes: ID12_RS17620

15. D-glyceraldehyde-3-phosphate aldose-ketose-isomerase (rxn00747_c0), EC 5.3.1.1
   Glyceraldehyde3-phosphate <=> Glycerone-phosphate  (cytosol)
   Genes: WP_060832658.1

16. Ethanol:NAD+ oxidoreductase (rxn00543_c0), EC 1.1.1.1, 1.1.1.71
   Ethanol + NAD <=> NADH + H+ + Acetaldehyde  (cytosol)
   Genes: WP_270109348.1 or WP_052320877.1 or WP_270112220.1

17. Acetaldehyde:NAD+ oxidoreductase (rxn00506_c0), EC 1.2.1.3, 1.2.1.5
   H2O + NAD + Acetaldehyde => NADH + Acetate + 2 H+  (cytosol)
   Genes: WP_270110591.1 or WP_035391854.1 or ID12_RS14270

18. Acetate:CoA ligase (AMP-forming) (rxn00175_c0), EC 6.2.1.1
   ATP + CoA + Acetate => PPi + AMP + Acetyl-CoA + H+  (cytosol)
   Genes: WP_270111727.1

19. alpha-D-Glucose 1-phosphate 1,6-phosphomutase (rxn00704_c0), EC 5.4.2.2, 5.4.2.5
   Glucose-1-phosphate <=> D-glucose-6-phosphate  (cytosol)
   Genes: WP_098681052.1